Cardiolipin Biosynthesis CL(22:6(4Z,7Z,10Z,13Z,16Z,19Z)/22:6(4Z,7Z,10Z,13Z,16Z,19Z)/16:1(9Z)/18:2(9Z,12Z)) (SMP0344814)

Organism: Mus musculus
Category: Metabolite Pathway / Metabolic

Summary:
Cardiolipin (CL) is an important component of the inner mitochondrial membrane where it constitutes about 20% of the total lipid composition. It is essential for the optimal function of numerous enzymes that are involved in mitochondrial energy metabolism (Wikipedia). Cardiolipin biosynthesis occurs mainly in the mitochondria, but there also exists an alternative synthesis route for CDP-diacylglycerol that takes place in the endoplasmic reticulum. This second route may supplement this pathway. All membrane-localized enzymes are coloured dark green in the image. First, dihydroxyacetone phosphate (or glycerone phosphate) from glycolysis is used by the cytosolic enzyme glycerol-3-phosphate dehydrogenase [NAD(+)] to synthesize sn-glycerol 3-phosphate. Second, the mitochondrial outer membrane enzyme glycerol-3-phosphate acyltransferase esterifies an acyl-group to the sn-1 position of sn-glycerol 3-phosphate to form 1-acyl-sn-glycerol 3-phosphate (lysophosphatidic acid or LPA). Third, the enzyme 1-acyl-sn-glycerol-3-phosphate acyltransferase converts LPA into phosphatidic acid (PA or 1,2-diacyl-sn-glycerol 3-phosphate) by esterifying an acyl-group to the sn-2 position of the glycerol backbone. PA is then transferred to the inner mitochondrial membrane to continue cardiolipin synthesis. Fourth, magnesium-dependent phosphatidate cytidylyltransferase catalyzes the conversion of PA into CDP-diacylglycerol. Fifth, CDP-diacylglycerol--glycerol-3-phosphate 3-phosphatidyltransferase synthesizes phosphatidylglycerophosphate (PGP). Sixth, phosphatidylglycerophosphatase and protein-tyrosine phosphatase dephosphorylates PGP to form phosphatidylglycerol (PG). Last, cardiolipin synthase catalyzes the synthesis of cardiolipin by transferring a phosphatidyl group from a second CDP-diacylglycerol to PG. It requires a divalent metal cation cofactor.

References:
PMID 3027100, PMID 3755721, PMID 3015943, PMID 1721057, PMID 16682971, PMID 16141072